Amino sugar and nucleotide sugar metabolism in Bacteroidales bacterium Bact_14
Subsystem of 1674828.0 (lanl/friendlyNets), a genome-scale metabolic model of Bacteroidales bacterium Bact_14. It holds 9 reactions and 6 genes.
The model file names no subsystems; reactions are grouped by the subsystem or pathway that their identifiers have in BiGG, VMH, KEGG or MetaCyc, so a group may be only a fragment of its pathway.

1. D-Glucosamine 1-phosphate 1,6-phosphomutase (rxn01485_c0), EC 5.4.2.10
   D-Glucosamine1-phosphate <=> D-Glucosamine phosphate  (cytosol)
   Genes: MDA3822558.1 or MDA3823099.1

2. D-glucosamine-6-phosphate aminohydrolase (ketol isomerizing) (rxn00552_c0), EC 3.5.99.6
   H2O + D-Glucosamine phosphate => NH3 + D-fructose-6-phosphate  (cytosol)
   Genes: MDA3823893.1

3. N-Acetyl-D-glucosamine 1-phosphate 1,6-phosphomutase (rxn01505_c0), EC 5.4.2.3
   N-Acetyl-D-glucosamine 6-phosphate => N-Acetyl-D-glucosamine1-phosphate  (cytosol)

4. UTP:N-acetyl-alpha-D-glucosamine-1-phosphate uridylyltransferase (rxn00293_c0), EC 2.7.7.23
   UTP + N-Acetyl-D-glucosamine1-phosphate => PPi + UDP-N-acetylglucosamine  (cytosol)

5. UDP-N-acetyl-D-glucosamine 2-epimerase (rxn00292_c0), EC 3.2.1.183, 5.1.3.14
   UDP-N-acetylglucosamine + H2O => UDP + N-Acetyl-D-mannosamine  (cytosol)
   Genes: MDA3824006.1

6. UDP-N-acetyl-D-glucosamine 2-epimerase (rxn00297_c0), EC 5.1.3.14
   UDP-N-acetylglucosamine <=> UDP-N-acetyl-D-mannosamine  (cytosol)
   Genes: MDA3824006.1

7. Phosphoenolpyruvate:UDP-N-acetyl-D-glucosamine 1-carboxyvinyl-transferase (rxn00461_c0), EC 2.5.1.7
   UDP-N-acetylglucosamine + Phosphoenolpyruvate => UDP-N-acetylglucosamine enolpyruvate + Phosphate  (cytosol)
   Genes: MDA3821139.1

8. UDP-N-acetylmuramate:NADP+ oxidoreductase (rxn02285_c0), EC 1.1.1.158, 1.3.1.98
   NADPH + H+ + UDP-N-acetylglucosamine enolpyruvate => UDP-MurNAc + NADP  (cytosol)

9. UDP-N-acetyl-D-glucosamine:NAD+ 6-oxidoreductase (rxn00298_c0), EC 1.1.1.136
   H2O + 2 NAD + UDP-N-acetylglucosamine <=> UDP-N-acetyl-D-glucosaminouronate + 2 NADH + 3 H+  (cytosol)
   Genes: MDA3821080.1

Genes: MDA3824006.1, MDA3823893.1, MDA3821139.1, MDA3821080.1, MDA3822558.1, MDA3823099.1